Biosynthesis of amino acids - Bibersteinia trehalosi USDA-ARS-USMARC-190
KEGG pathway btra01230
Organism: Bibersteinia trehalosi USDA-ARS-USMARC-190 (Prokaryotes > Bacteria > other Gammaproteobacteria > Bibersteinia)
The steps and any description are KEGG's general ones. This genome's genes are matched to them by orthology.
Class: Pathway map

This map presents a modular architecture of the biosynthesis pathways of twenty amino acids, which may be viewed as consisting of the core part and its extensions. The core part is the KEGG module for conversion of three-carbon compounds from glyceraldehyde-3P to pyruvate, together with the pathways around serine and glycine. This KEGG module is the most conserved one in the KEGG MODULE database and is found in almost all the completely sequenced genomes. The extensions are the pathways containing the reaction modules RM001, RM033, RM032, and RM002 for biosynthesis of branched-chain amino acids (left) and basic amino acids (bottom), and the pathways for biosynthesis of histidine and aromatic amino acids (top right). It is interesting to note that the so-called essential amino acids that cannot be synthesized in human and other organisms generally appear in these extensions. Furthermore, the bottom extension of basic amino acids appears to be most divergent containing multiple pathways for lysine biosynthesis and multiple gene sets for arginine biosynthesis.

## Valine/isoleucine biosynthesis, pyruvate => valine / 2-oxobutanoate => isoleucine (module M00019, complete in this genome)
Step 1: Pyruvate => (S)-2-Acetolactate. (S)-2-Acetolactate + CO2 <=> 2 Pyruvate (R00226, EC 2.2.1.6). Catalysed by acetolactate synthase I/II/III large subunit: F544_12410; acetolactate synthase I/III small subunit: F544_12420.
Step 2: (S)-2-Acetolactate <=> 3-Hydroxy-3-methyl-2-oxobutanoic acid (R05071, EC 1.1.1.86). Catalysed by ketol-acid reductoisomerase: F544_22220.
Step 3: 3-Hydroxy-3-methyl-2-oxobutanoic acid => (R)-2,3-Dihydroxy-3-methylbutanoate. (R)-2,3-Dihydroxy-3-methylbutanoate + NADP+ <=> 3-Hydroxy-3-methyl-2-oxobutanoic acid + NADPH + H+ (R04440, EC 1.1.1.86). Catalysed by ketol-acid reductoisomerase: F544_22220.
Alternative to steps 2-3: (S)-2-Acetolactate => (R)-2,3-Dihydroxy-3-methylbutanoate. (R)-2,3-Dihydroxy-3-methylbutanoate + NADP+ <=> (S)-2-Acetolactate + NADPH + H+ (R04439, EC 1.1.1.86). Catalysed by ketol-acid reductoisomerase: F544_22220.
Step 4: (R)-2,3-Dihydroxy-3-methylbutanoate => 3-Methyl-2-oxobutanoic acid. (R)-2,3-Dihydroxy-3-methylbutanoate <=> 3-Methyl-2-oxobutanoic acid + H2O (R04441, EC 4.2.1.9). Catalysed by dihydroxy-acid dehydratase: F544_5660.
Step 5: 3-Methyl-2-oxobutanoic acid <=> L-Valine. L-Valine + 2-Oxoglutarate <=> 3-Methyl-2-oxobutanoic acid + L-Glutamate (R01214, EC 2.6.1.42). Catalysed by branched-chain amino acid aminotransferase: F544_15770.
Step 6: New starting compound: 2-Oxobutanoate => (S)-2-Aceto-2-hydroxybutanoate. Pyruvate + 2-Oxobutanoate <=> (S)-2-Aceto-2-hydroxybutanoate + CO2 (R08648, EC 2.2.1.6). Catalysed by acetolactate synthase I/II/III large subunit: F544_12410; acetolactate synthase I/III small subunit: F544_12420.
Step 7: (S)-2-Aceto-2-hydroxybutanoate <=> (R)-3-Hydroxy-3-methyl-2-oxopentanoate (R05069, EC 1.1.1.86). Catalysed by ketol-acid reductoisomerase: F544_22220.
Step 8: (R)-3-Hydroxy-3-methyl-2-oxopentanoate => (R)-2,3-Dihydroxy-3-methylpentanoate. (R)-2,3-Dihydroxy-3-methylpentanoate + NADP+ <=> (R)-3-Hydroxy-3-methyl-2-oxopentanoate + NADPH + H+ (R05068, EC 1.1.1.86). Catalysed by ketol-acid reductoisomerase: F544_22220.
Step 9: (R)-2,3-Dihydroxy-3-methylpentanoate => (S)-3-Methyl-2-oxopentanoic acid. (R)-2,3-Dihydroxy-3-methylpentanoate <=> (S)-3-Methyl-2-oxopentanoic acid + H2O (R05070, EC 4.2.1.9). Catalysed by dihydroxy-acid dehydratase: F544_5660.
Step 10: (S)-3-Methyl-2-oxopentanoic acid <=> L-Isoleucine. L-Isoleucine + 2-Oxoglutarate <=> (S)-3-Methyl-2-oxopentanoic acid + L-Glutamate (R02199, EC 2.6.1.42). Catalysed by branched-chain amino acid aminotransferase: F544_15770.

## Lysine biosynthesis, succinyl-DAP pathway, aspartate => lysine (module M00016, complete in this genome)
Step 1: L-Aspartate => 4-Phospho-L-aspartate. ATP + L-Aspartate <=> ADP + 4-Phospho-L-aspartate (R00480, EC 2.7.2.4). Catalysed by aspartate kinase: F544_11360; bifunctional aspartokinase / homoserine dehydrogenase 1: F544_15550.
Step 2: 4-Phospho-L-aspartate => L-Aspartate 4-semialdehyde. L-Aspartate 4-semialdehyde + Orthophosphate + NADP+ <=> 4-Phospho-L-aspartate + NADPH + H+ (R02291, EC 1.2.1.11). Catalysed by aspartate-semialdehyde dehydrogenase: F544_19290.
Step 3: L-Aspartate 4-semialdehyde => (2S,4S)-4-Hydroxy-2,3,4,5-tetrahydrodipicolinate. L-Aspartate 4-semialdehyde + Pyruvate <=> (2S,4S)-4-Hydroxy-2,3,4,5-tetrahydrodipicolinate + H2O (R10147, EC 4.3.3.7). Catalysed by 4-hydroxy-tetrahydrodipicolinate synthase: F544_10570.
Step 4: (2S,4S)-4-Hydroxy-2,3,4,5-tetrahydrodipicolinate => 2,3,4,5-Tetrahydrodipicolinate. 2,3,4,5-Tetrahydrodipicolinate + NAD+ + H2O <=> (2S,4S)-4-Hydroxy-2,3,4,5-tetrahydrodipicolinate + NADH + H+ (R04198, EC 1.17.1.8). Catalysed by 4-hydroxy-tetrahydrodipicolinate reductase: F544_12980. Alternatively: 2,3,4,5-Tetrahydrodipicolinate + NADP+ + H2O <=> (2S,4S)-4-Hydroxy-2,3,4,5-tetrahydrodipicolinate + NADPH + H+ (R04199, EC 1.17.1.8). Catalysed by 4-hydroxy-tetrahydrodipicolinate reductase: F544_12980.
Step 5: 2,3,4,5-Tetrahydrodipicolinate => N-Succinyl-2-L-amino-6-oxoheptanedioate. Succinyl-CoA + 2,3,4,5-Tetrahydrodipicolinate + H2O <=> CoA + N-Succinyl-2-L-amino-6-oxoheptanedioate (R04365, EC 2.3.1.117). Catalysed by 2,3,4,5-tetrahydropyridine-2,6-dicarboxylate N-succinyltransferase: F544_4730.
Step 6: N-Succinyl-2-L-amino-6-oxoheptanedioate => N-Succinyl-LL-2,6-diaminoheptanedioate. N-Succinyl-LL-2,6-diaminoheptanedioate + 2-Oxoglutarate <=> N-Succinyl-2-L-amino-6-oxoheptanedioate + L-Glutamate (R04475, EC 2.6.1.17). Catalysed by acetylornithine/N-succinyldiaminopimelate aminotransferase: F544_7260.
Step 7: N-Succinyl-LL-2,6-diaminoheptanedioate => LL-2,6-Diaminoheptanedioate. N-Succinyl-LL-2,6-diaminoheptanedioate + H2O <=> Succinate + LL-2,6-Diaminoheptanedioate (R02734, EC 3.5.1.18). Catalysed by succinyl-diaminopimelate desuccinylase: F544_20260.
Step 8: LL-2,6-Diaminoheptanedioate <=> meso-2,6-Diaminoheptanedioate (R02735, EC 5.1.1.7). Catalysed by diaminopimelate epimerase: F544_1160.
Step 9: meso-2,6-Diaminoheptanedioate => L-Lysine. meso-2,6-Diaminoheptanedioate <=> L-Lysine + CO2 (R00451, EC 4.1.1.20). Catalysed by diaminopimelate decarboxylase: F544_22660.

## Methionine biosynthesis, aspartate => homoserine => methionine (module M00017, complete in this genome)
Step 1: L-Aspartate => 4-Phospho-L-aspartate. Reaction R00480 (F544_11360, F544_15550), as in step 1 of module M00016.
Step 2: 4-Phospho-L-aspartate => L-Aspartate 4-semialdehyde. Reaction R02291 (F544_19290), as in step 2 of module M00016.
Step 3: L-Aspartate 4-semialdehyde => L-Homoserine. L-Homoserine + NAD+ <=> L-Aspartate 4-semialdehyde + NADH + H+ (R01773, EC 1.1.1.3). Catalysed by bifunctional aspartokinase / homoserine dehydrogenase 1: F544_15550. Alternatively: L-Homoserine + NADP+ <=> L-Aspartate 4-semialdehyde + NADPH + H+ (R01775, EC 1.1.1.3). Catalysed by bifunctional aspartokinase / homoserine dehydrogenase 1: F544_15550.
Step 4: L-Homoserine => O-Succinyl-L-homoserine. Succinyl-CoA + L-Homoserine <=> CoA + O-Succinyl-L-homoserine (R01777, EC 2.3.1.46). Catalysed by homoserine O-acetyltransferase/O-succinyltransferase: F544_9600.
Step 5: O-Succinyl-L-homoserine => L-Cystathionine. O-Succinyl-L-homoserine + L-Cysteine <=> L-Cystathionine + Succinate (R03260, EC 2.5.1.48). Catalysed by cystathionine gamma-synthase: F544_12970.
Step 6: From the product of step 3: L-Homoserine => O-Phospho-L-homoserine. ATP + L-Homoserine <=> ADP + O-Phospho-L-homoserine (R01771, EC 2.7.1.39). Catalysed by homoserine kinase: F544_15560.
Step 7: O-Phospho-L-homoserine => L-Cystathionine. Reaction R13363. No gene is listed for this step.
Step 8: L-Cystathionine => L-Homocysteine. L-Cystathionine + H2O <=> L-Homocysteine + Ammonia + Pyruvate (R01286, EC 4.4.1.13). Catalysed by cysteine-S-conjugate beta-lyase: F544_14190.
Step 9: L-Homocysteine => L-Methionine. 5-Methyltetrahydrofolate + L-Homocysteine <=> Tetrahydrofolate + L-Methionine (R00946, EC 2.1.1.13). Catalysed by 5-methyltetrahydrofolate--homocysteine methyltransferase: F544_16800. Alternatively: 5-Methyltetrahydropteroyltri-L-glutamate + L-Homocysteine <=> Tetrahydropteroyltri-L-glutamate + L-Methionine (R04405, EC 2.1.1.14). Catalysed by 5-methyltetrahydropteroyltriglutamate--homocysteine methyltransferase: F544_12010, F544_5940.

## Histidine biosynthesis, PRPP => histidine (module M00026, complete in this genome)
Step 1: 5-Phospho-alpha-D-ribose 1-diphosphate => 1-(5-Phospho-D-ribosyl)-ATP. 1-(5-Phospho-D-ribosyl)-ATP + Diphosphate <=> ATP + 5-Phospho-alpha-D-ribose 1-diphosphate (R01071, EC 2.4.2.17). Catalysed by ATP phosphoribosyltransferase: F544_5210.
Step 2: 1-(5-Phospho-D-ribosyl)-ATP => Phosphoribosyl-AMP. 1-(5-Phospho-D-ribosyl)-ATP + H2O <=> Phosphoribosyl-AMP + Diphosphate (R04035, EC 3.6.1.31). Catalysed by phosphoribosyl-AMP cyclohydrolase / phosphoribosyl-ATP pyrophosphohydrolase: F544_5350.
Step 3: Phosphoribosyl-AMP => 5-(5-Phospho-D-ribosylaminoformimino)-1-(5-phosphoribosyl)-imidazole-4-carboxamide. Phosphoribosyl-AMP + H2O <=> 5-(5-Phospho-D-ribosylaminoformimino)-1-(5-phosphoribosyl)-imidazole-4-carboxamide (R04037, EC 3.5.4.19). Catalysed by phosphoribosyl-AMP cyclohydrolase / phosphoribosyl-ATP pyrophosphohydrolase: F544_5350.
Step 4: 5-(5-Phospho-D-ribosylaminoformimino)-1-(5-phosphoribosyl)-imidazole-4-carboxamide <=> N-(5'-Phospho-D-1'-ribulosylformimino)-5-amino-1-(5''-phospho-D-ribosyl)-4-imidazolecarboxamide (R04640, EC 5.3.1.16). Catalysed by phosphoribosylformimino-5-aminoimidazole carboxamide ribotide isomerase: F544_5330.
Step 5: N-(5'-Phospho-D-1'-ribulosylformimino)-5-amino-1-(5''-phospho-D-ribosyl)-4-imidazolecarboxamide => D-erythro-1-(Imidazol-4-yl)glycerol 3-phosphate. N-(5'-Phospho-D-1'-ribulosylformimino)-5-amino-1-(5''-phospho-D-ribosyl)-4-imidazolecarboxamide + L-Glutamine <=> D-erythro-1-(Imidazol-4-yl)glycerol 3-phosphate + 1-(5'-Phosphoribosyl)-5-amino-4-imidazolecarboxamide + L-Glutamate (R04558, EC 4.3.2.10). Catalysed by imidazole glycerol-phosphate synthase subunit HisF: F544_5340; imidazole glycerol-phosphate synthase subunit HisH: F544_5300.
Step 6: D-erythro-1-(Imidazol-4-yl)glycerol 3-phosphate => 3-(Imidazol-4-yl)-2-oxopropyl phosphate. D-erythro-1-(Imidazol-4-yl)glycerol 3-phosphate <=> 3-(Imidazol-4-yl)-2-oxopropyl phosphate + H2O (R03457, EC 4.2.1.19). Catalysed by imidazoleglycerol-phosphate dehydratase / histidinol-phosphatase: F544_5280.
Step 7: 3-(Imidazol-4-yl)-2-oxopropyl phosphate => L-Histidinol phosphate. L-Histidinol phosphate + 2-Oxoglutarate <=> 3-(Imidazol-4-yl)-2-oxopropyl phosphate + L-Glutamate (R03243, EC 2.6.1.9). Catalysed by histidinol-phosphate aminotransferase: F544_11520, F544_5260.
Step 8: L-Histidinol phosphate => L-Histidinol. L-Histidinol phosphate + H2O <=> L-Histidinol + Orthophosphate (R03013, EC 3.1.3.15). Catalysed by imidazoleglycerol-phosphate dehydratase / histidinol-phosphatase: F544_5280.
Step 9: L-Histidinol => L-Histidinal. L-Histidinol + NAD+ <=> L-Histidinal + NADH + H+ (R03012, EC 1.1.1.23). Catalysed by histidinol dehydrogenase: F544_5220.
Step 10: L-Histidinal => L-Histidine. L-Histidinal + H2O + NAD+ <=> L-Histidine + NADH + H+ (R01163, EC 1.1.1.23). Catalysed by histidinol dehydrogenase: F544_5220.

## Shikimate pathway, phosphoenolpyruvate + erythrose-4P => chorismate (module M00022, complete in this genome)
Step 1: Phosphoenolpyruvate + D-Erythrose 4-phosphate => 2-Dehydro-3-deoxy-D-arabino-heptonate 7-phosphate. Phosphoenolpyruvate + D-Erythrose 4-phosphate + H2O <=> 2-Dehydro-3-deoxy-D-arabino-heptonate 7-phosphate + Orthophosphate (R01826, EC 2.5.1.54). Catalysed by 3-deoxy-7-phosphoheptulonate synthase: F544_11340, F544_14720.
Step 2: 2-Dehydro-3-deoxy-D-arabino-heptonate 7-phosphate => 3-Dehydroquinate. 2-Dehydro-3-deoxy-D-arabino-heptonate 7-phosphate <=> 3-Dehydroquinate + Orthophosphate (R03083, EC 4.2.3.4). Catalysed by 3-dehydroquinate synthase: F544_17830.
Step 3: 3-Dehydroquinate => 3-Dehydroshikimate. 3-Dehydroquinate <=> 3-Dehydroshikimate + H2O (R03084, EC 4.2.1.10). Catalysed by 3-dehydroquinate dehydratase II: F544_4790.
Step 4: 3-Dehydroshikimate => Shikimate. Shikimate + NADP+ <=> 3-Dehydroshikimate + NADPH + H+ (R02413, EC 1.1.1.25). Catalysed by shikimate dehydrogenase: F544_17700.
Step 5: Shikimate => Shikimate 3-phosphate. ATP + Shikimate <=> ADP + Shikimate 3-phosphate (R02412, EC 2.7.1.71). Catalysed by shikimate kinase: F544_17840.
Step 6: Shikimate 3-phosphate => 5-O-(1-Carboxyvinyl)-3-phosphoshikimate. Phosphoenolpyruvate + Shikimate 3-phosphate <=> Orthophosphate + 5-O-(1-Carboxyvinyl)-3-phosphoshikimate (R03460, EC 2.5.1.19). Catalysed by 3-phosphoshikimate 1-carboxyvinyltransferase: F544_11530.
Step 7: 5-O-(1-Carboxyvinyl)-3-phosphoshikimate => Chorismate. 5-O-(1-Carboxyvinyl)-3-phosphoshikimate <=> Chorismate + Orthophosphate (R01714, EC 4.2.3.5). Catalysed by chorismate synthase: F544_11840.

## Tryptophan biosynthesis, chorismate => tryptophan (module M00023, complete in this genome)
Step 1: Chorismate => Anthranilate. Chorismate + Ammonia <=> Anthranilate + Pyruvate + H2O (R00985, EC 4.1.3.27). Catalysed by anthranilate synthase component I: F544_15360; anthranilate synthase component II: F544_15350. Alternatively: Chorismate + L-Glutamine <=> Anthranilate + Pyruvate + L-Glutamate (R00986, EC 4.1.3.27). Catalysed by anthranilate synthase component I: F544_15360; anthranilate synthase component II: F544_15350.
Step 2: Anthranilate => N-(5-Phospho-D-ribosyl)anthranilate. N-(5-Phospho-D-ribosyl)anthranilate + Diphosphate <=> Anthranilate + 5-Phospho-alpha-D-ribose 1-diphosphate (R01073, EC 2.4.2.18). Catalysed by anthranilate phosphoribosyltransferase: F544_15330.
Step 3: N-(5-Phospho-D-ribosyl)anthranilate <=> 1-(2-Carboxyphenylamino)-1-deoxy-D-ribulose 5-phosphate (R03509, EC 5.3.1.24). Catalysed by indole-3-glycerol phosphate synthase / phosphoribosylanthranilate isomerase: F544_9060.
Step 4: 1-(2-Carboxyphenylamino)-1-deoxy-D-ribulose 5-phosphate => Indoleglycerol phosphate. 1-(2-Carboxyphenylamino)-1-deoxy-D-ribulose 5-phosphate <=> Indoleglycerol phosphate + CO2 + H2O (R03508, EC 4.1.1.48). Catalysed by indole-3-glycerol phosphate synthase / phosphoribosylanthranilate isomerase: F544_9060.
Step 5: Indoleglycerol phosphate => L-Tryptophan. L-Serine + Indoleglycerol phosphate <=> L-Tryptophan + D-Glyceraldehyde 3-phosphate + H2O (R02722, EC 4.2.1.20). Catalysed by tryptophan synthase alpha chain: F544_9390; tryptophan synthase beta chain: F544_9380.

## Glycolysis, core module involving three-carbon compounds (module M00002, complete in this genome)
Step 1: Glycerone phosphate <=> D-Glyceraldehyde 3-phosphate. D-Glyceraldehyde 3-phosphate <=> Glycerone phosphate (R01015, EC 5.3.1.1). Catalysed by triosephosphate isomerase (TIM): F544_20340.
Step 2: D-Glyceraldehyde 3-phosphate <=> 3-Phospho-D-glyceroyl phosphate. D-Glyceraldehyde 3-phosphate + Orthophosphate + NAD+ <=> 3-Phospho-D-glyceroyl phosphate + NADH + H+ (R01061, EC 1.2.1.12). Catalysed by glyceraldehyde 3-phosphate dehydrogenase (phosphorylating): F544_13780.
Step 3: 3-Phospho-D-glyceroyl phosphate <=> 3-Phospho-D-glycerate. ATP + 3-Phospho-D-glycerate <=> ADP + 3-Phospho-D-glyceroyl phosphate (R01512, EC 2.7.2.3). Catalysed by phosphoglycerate kinase: F544_7970.
Step 4: 3-Phospho-D-glycerate <=> 2-Phospho-D-glycerate. 2-Phospho-D-glycerate <=> 3-Phospho-D-glycerate (R01518, EC 5.4.2.11). Catalysed by 2,3-bisphosphoglycerate-dependent phosphoglycerate mutase: F544_9490.
Step 5: 2-Phospho-D-glycerate <=> Phosphoenolpyruvate. 2-Phospho-D-glycerate <=> Phosphoenolpyruvate + H2O (R00658, EC 4.2.1.11). Catalysed by enolase 1/2/3: F544_15190.
Step 6: Phosphoenolpyruvate => Pyruvate. ATP + Pyruvate <=> ADP + Phosphoenolpyruvate (R00200, EC 2.7.1.40). Catalysed by pyruvate kinase: F544_15580.

## Ornithine biosynthesis, glutamate => ornithine (module M00028, complete in this genome)
Step 1: L-Glutamate => N-Acetyl-L-glutamate. Acetyl-CoA + L-Glutamate <=> CoA + N-Acetyl-L-glutamate (R00259, EC 2.3.1.1). Catalysed by glutamate N-acetyltransferase / amino-acid N-acetyltransferase: F544_7280.
Step 2: N-Acetyl-L-glutamate => N-Acetyl-L-glutamate 5-phosphate. ATP + N-Acetyl-L-glutamate <=> ADP + N-Acetyl-L-glutamate 5-phosphate (R02649, EC 2.7.2.8). Catalysed by acetylglutamate kinase: F544_7270.
Step 3: N-Acetyl-L-glutamate 5-phosphate => N-Acetyl-L-glutamate 5-semialdehyde. N-Acetyl-L-glutamate 5-semialdehyde + Orthophosphate + NADP+ <=> N-Acetyl-L-glutamate 5-phosphate + NADPH + H+ (R03443, EC 1.2.1.38). Catalysed by N-acetyl-gamma-glutamyl-phosphate reductase: F544_7290.
Step 4: N-Acetyl-L-glutamate 5-semialdehyde => N-Acetylornithine. N-Acetylornithine + 2-Oxoglutarate <=> N-Acetyl-L-glutamate 5-semialdehyde + L-Glutamate (R02283, EC 2.6.1.11). Catalysed by acetylornithine/N-succinyldiaminopimelate aminotransferase: F544_7260.
Step 5: N-Acetylornithine => L-Ornithine. N-Acetylornithine + L-Glutamate <=> L-Ornithine + N-Acetyl-L-glutamate (R02282, EC 2.3.1.35). Catalysed by glutamate N-acetyltransferase / amino-acid N-acetyltransferase: F544_7280.

## Pentose phosphate pathway, non-oxidative phase, fructose-6P => ribose-5P (module M00007, complete in this genome)
Step 1: D-Fructose 6-phosphate + D-Glyceraldehyde 3-phosphate <=> D-Erythrose 4-phosphate + D-Xylulose 5-phosphate (R01067, EC 2.2.1.1). Catalysed by transketolase: F544_15470.
Step 2: D-Erythrose 4-phosphate + D-Fructose 6-phosphate <=> Sedoheptulose 7-phosphate + D-Glyceraldehyde 3-phosphate. Sedoheptulose 7-phosphate + D-Glyceraldehyde 3-phosphate <=> D-Erythrose 4-phosphate + D-Fructose 6-phosphate (R08575, EC 2.2.1.2). Catalysed by transaldolase: F544_4160.
Step 3: Sedoheptulose 7-phosphate + D-Glyceraldehyde 3-phosphate <=> D-Ribose 5-phosphate + D-Xylulose 5-phosphate (R01641, EC 2.2.1.1). Catalysed by transketolase: F544_15470.
Step 4: D-Xylulose 5-phosphate <=> D-Ribulose 5-phosphate. D-Ribulose 5-phosphate <=> D-Xylulose 5-phosphate (R01529, EC 5.1.3.1). Catalysed by ribulose-phosphate 3-epimerase: F544_17370.
Step 5: D-Ribulose 5-phosphate <=> D-Ribose 5-phosphate. D-Ribose 5-phosphate <=> D-Ribulose 5-phosphate (R01056, EC 5.3.1.6). Catalysed by ribose 5-phosphate isomerase A: F544_4230.

## Serine biosynthesis, glycerate-3P => serine (module M00020, complete in this genome)
Step 1: 3-Phospho-D-glycerate <=> 3-Phosphonooxypyruvate. 3-Phospho-D-glycerate + NAD+ <=> 3-Phosphonooxypyruvate + NADH + H+ (R01513, EC 1.1.1.95). Catalysed by D-3-phosphoglycerate dehydrogenase / 2-oxoglutarate reductase: F544_4220.
Step 2: 3-Phosphonooxypyruvate <=> O-Phospho-L-serine. O-Phospho-L-serine + 2-Oxoglutarate <=> 3-Phosphonooxypyruvate + L-Glutamate (R04173, EC 2.6.1.52). Catalysed by phosphoserine aminotransferase: F544_11410.
Step 3: O-Phospho-L-serine => L-Serine. O-Phospho-L-serine + H2O <=> L-Serine + Orthophosphate (R00582, EC 3.1.3.3). Catalysed by phosphoserine phosphatase: F544_18400.

## Citrate cycle, first carbon oxidation, oxaloacetate => 2-oxoglutarate (module M00010, complete in this genome)
Step 1: Oxaloacetate + Acetyl-CoA => Citrate. Citrate + CoA <=> Acetyl-CoA + H2O + Oxaloacetate (R00351, EC 2.3.3.1). Catalysed by citrate synthase: F544_13170.
Step 2: Citrate => Isocitrate. Citrate <=> cis-Aconitate + H2O (R01325, EC 4.2.1.3). Catalysed by aconitate hydratase 2 / 2-methylisocitrate dehydratase: F544_13180. Then: Isocitrate <=> cis-Aconitate + H2O (R01900, EC 4.2.1.3). Catalysed by aconitate hydratase 2 / 2-methylisocitrate dehydratase: F544_13180. Alternatively: Citrate <=> Isocitrate (R01324, EC 4.2.1.3). Catalysed by aconitate hydratase 2 / 2-methylisocitrate dehydratase: F544_13180.
Step 3: Isocitrate => 2-Oxoglutarate. Isocitrate + NADP+ <=> Oxalosuccinate + NADPH + H+ (R01899, EC 1.1.1.42). Catalysed by isocitrate dehydrogenase: F544_13190. Then: Oxalosuccinate <=> 2-Oxoglutarate + CO2 (R00268, EC 1.1.1.42). Catalysed by isocitrate dehydrogenase: F544_13190. Alternatively: Isocitrate + NADP+ <=> 2-Oxoglutarate + CO2 + NADPH + H+ (R00267, EC 1.1.1.42). Catalysed by isocitrate dehydrogenase: F544_13190.

## Proline biosynthesis, glutamate => proline (module M00015, complete in this genome)
Step 1: L-Glutamate => L-Glutamyl 5-phosphate. ATP + L-Glutamate <=> ADP + L-Glutamyl 5-phosphate (R00239, EC 2.7.2.11). Catalysed by glutamate 5-kinase: F544_11970.
Step 2: L-Glutamyl 5-phosphate => L-Glutamate 5-semialdehyde. L-Glutamate 5-semialdehyde + Orthophosphate + NADP+ <=> L-Glutamyl 5-phosphate + NADPH + H+ (R03313, EC 1.2.1.41). Catalysed by glutamate-5-semialdehyde dehydrogenase: F544_2320.
Step 3: L-Glutamate 5-semialdehyde => (S)-1-Pyrroline-5-carboxylate. L-Glutamate 5-semialdehyde <=> (S)-1-Pyrroline-5-carboxylate + H2O (R03314). Non-enzymatic.
Step 4: (S)-1-Pyrroline-5-carboxylate => L-Proline. L-Proline + NADP+ <=> (S)-1-Pyrroline-5-carboxylate + NADPH + H+ (R01251, EC 1.5.1.2). Catalysed by pyrroline-5-carboxylate reductase: F544_12520.

## Arginine biosynthesis, ornithine => arginine (module M00844, complete in this genome)
Step 1: Carbamoyl phosphate + L-Ornithine => L-Citrulline. Carbamoyl phosphate + L-Ornithine <=> Orthophosphate + L-Citrulline (R01398, EC 2.1.3.3). Catalysed by ornithine carbamoyltransferase: F544_12800.
Step 2: L-Citrulline + L-Aspartate => N-(L-Arginino)succinate. ATP + L-Citrulline + L-Aspartate <=> AMP + Diphosphate + N-(L-Arginino)succinate (R01954, EC 6.3.4.5). Catalysed by argininosuccinate synthase: F544_15030.
Step 3: N-(L-Arginino)succinate => L-Arginine + Fumarate. N-(L-Arginino)succinate <=> Fumarate + L-Arginine (R01086, EC 4.3.2.1). Catalysed by argininosuccinate lyase: F544_6170.

## Cysteine biosynthesis, serine => cysteine (module M00021, complete in this genome)
Step 1: L-Serine => O-Acetyl-L-serine. L-Serine + Acetyl-CoA <=> O-Acetyl-L-serine + CoA (R00586, EC 2.3.1.30). Catalysed by serine O-acetyltransferase: F544_5420.
Step 2: O-Acetyl-L-serine + Hydrogen sulfide => L-Cysteine. O-Acetyl-L-serine + Hydrogen sulfide <=> L-Cysteine + Acetate (R00897, EC 2.5.1.47). Catalysed by cysteine synthase: F544_4530.

## Phenylalanine biosynthesis, chorismate => phenylpyruvate => phenylalanine (module M00024, partly present)
Step 1: Chorismate <=> Prephenate (R01715, EC 5.4.99.5). Catalysed by chorismate mutase / prephenate dehydratase: F544_6430; chorismate mutase / prephenate dehydrogenase: F544_14710.
Step 2: Prephenate => Phenylpyruvate. Prephenate <=> Phenylpyruvate + H2O + CO2 (R01373, EC 4.2.1.51). Catalysed by chorismate mutase / prephenate dehydratase: F544_6430.
Step 3: Phenylpyruvate => L-Phenylalanine. L-Phenylalanine + 2-Oxoglutarate <=> Phenylpyruvate + L-Glutamate (R00694, EC 2.6.1.1, 2.6.1.9). Catalysed by aspartate aminotransferase: F544_12850; histidinol-phosphate aminotransferase: F544_11520, F544_5260.

## Tyrosine biosynthesis, chorismate => HPP => tyrosine (module M00025, partly present)
Step 1: Chorismate => Prephenate. Reaction R01715 (F544_6430, F544_14710), as in step 1 of module M00024.
Step 2: Prephenate => 3-(4-Hydroxyphenyl)pyruvate. Prephenate + NAD+ <=> 3-(4-Hydroxyphenyl)pyruvate + CO2 + NADH + H+ (R01728, EC 1.3.1.12). Catalysed by chorismate mutase / prephenate dehydrogenase: F544_14710.
Step 3: 3-(4-Hydroxyphenyl)pyruvate => L-Tyrosine. L-Tyrosine + 2-Oxoglutarate <=> 3-(4-Hydroxyphenyl)pyruvate + L-Glutamate (R00734, EC 2.6.1.1, 2.6.1.9). Catalysed by aspartate aminotransferase: F544_12850; histidinol-phosphate aminotransferase: F544_11520, F544_5260.

## Isoleucine biosynthesis, pyruvate => 2-oxobutanoate (module M00535, partly present)
Step 1: Pyruvate => (R)-2-Methylmalate. Reaction R07399. No gene is listed for this step.
Step 2: (R)-2-Methylmalate => 2-Methylmaleate. (R)-2-Methylmalate <=> 2-Methylmaleate + H2O (R03896, EC 4.2.1.35). Catalysed by 3-isopropylmalate/(R)-2-methylmalate dehydratase large subunit: F544_9310; 3-isopropylmalate/(R)-2-methylmalate dehydratase small subunit: F544_9300.
Step 3: 2-Methylmaleate => D-erythro-3-Methylmalate. 2-Methylmaleate + H2O <=> D-erythro-3-Methylmalate (R03898, EC 4.2.1.35). Catalysed by 3-isopropylmalate/(R)-2-methylmalate dehydratase large subunit: F544_9310; 3-isopropylmalate/(R)-2-methylmalate dehydratase small subunit: F544_9300.
Step 4: D-erythro-3-Methylmalate => 2-Oxobutanoate. 2-Oxobutanoate + CO2 + NADH + H+ <=> D-erythro-3-Methylmalate + NAD+ (R00994, EC 1.1.1.85). Catalysed by 3-isopropylmalate dehydrogenase: F544_10660.

## Cysteine biosynthesis, methionine => cysteine (module M00609, partly present)
Step 1: L-Methionine => S-Adenosyl-L-methionine. Orthophosphate + Diphosphate + S-Adenosyl-L-methionine <=> ATP + L-Methionine + H2O (R00177, EC 2.5.1.6). Catalysed by S-adenosylmethionine synthetase: F544_14310.
Step 2: S-Adenosyl-L-methionine => S-Adenosyl-L-homocysteine. Reaction R10404. No gene is listed for this step.
Step 3: S-Adenosyl-L-homocysteine => S-Ribosyl-L-homocysteine. S-Adenosyl-L-homocysteine + H2O <=> S-Ribosyl-L-homocysteine + Adenine (R00194, EC 3.2.2.9). Catalysed by adenosylhomocysteine nucleosidase: F544_22720.
Step 4: S-Ribosyl-L-homocysteine => L-Homocysteine. S-Ribosyl-L-homocysteine <=> (S)-4,5-Dihydroxypentane-2,3-dione + L-Homocysteine (R01291, EC 4.4.1.21). Catalysed by S-ribosylhomocysteine lyase: F544_18600.
Step 5: L-Homocysteine => L-Cystathionine. Reaction R10305. No gene is listed for this step.
Step 6: L-Cystathionine => L-Cysteine. Reaction R01001. No gene is listed for this step.

## Formaldehyde assimilation, ribulose monophosphate pathway (module M00345, partly present)
Step 1: D-Ribulose 5-phosphate + Formaldehyde <=> D-arabino-Hex-3-ulose 6-phosphate. Reaction R05338. No gene is listed for this step.
Step 2: D-arabino-Hex-3-ulose 6-phosphate <=> D-Fructose 6-phosphate. Reaction R05339. No gene is listed for this step.
Step 3: D-Fructose 6-phosphate <=> D-Fructose 1,6-bisphosphate. ATP + D-Fructose 6-phosphate <=> ADP + D-Fructose 1,6-bisphosphate (R00756, EC 2.7.1.11). Catalysed by 6-phosphofructokinase 1: F544_8400.
Step 4: D-Fructose 1,6-bisphosphate <=> D-Glyceraldehyde 3-phosphate. D-Fructose 1,6-bisphosphate <=> Glycerone phosphate + D-Glyceraldehyde 3-phosphate (R01068, EC 4.1.2.13). Catalysed by fructose-bisphosphate aldolase, class II: F544_7980.

## Further reactions
L-Threonine => 2-Oxobutanoate. L-Threonine <=> 2-Oxobutanoate + Ammonia (R00996, EC 4.3.1.19). Catalysed by threonine dehydratase: F544_18790.
O-Phospho-L-homoserine => L-Threonine. O-Phospho-L-homoserine + H2O <=> L-Threonine + Orthophosphate (R01466, EC 4.2.3.1). Catalysed by threonine synthase: F544_18430.
L-Arogenate => L-Phenylalanine. L-Arogenate <=> L-Phenylalanine + H2O + CO2 (R00691, EC 4.2.1.51). Catalysed by chorismate mutase / prephenate dehydratase: F544_6430.
D-Ribose 5-phosphate => 5-Phospho-alpha-D-ribose 1-diphosphate. ATP + D-Ribose 5-phosphate <=> AMP + 5-Phospho-alpha-D-ribose 1-diphosphate (R01049, EC 2.7.6.1). Catalysed by ribose-phosphate pyrophosphokinase: F544_10330.
L-Aspartate 4-semialdehyde => L-2,4-Diaminobutanoate. L-Glutamate + L-Aspartate 4-semialdehyde <=> 2-Oxoglutarate + L-2,4-Diaminobutanoate (R06977, EC 2.6.1.76). Catalysed by diaminobutyrate-2-oxoglutarate transaminase: F544_1510.
3-Methyl-2-oxobutanoic acid => alpha-Isopropylmalate. alpha-Isopropylmalate + CoA <=> Acetyl-CoA + 3-Methyl-2-oxobutanoic acid + H2O (R01213, EC 2.3.3.13). Catalysed by 2-isopropylmalate synthase: F544_16540.
alpha-Isopropylmalate => (2R,3S)-3-Isopropylmalate. (2R,3S)-3-Isopropylmalate <=> alpha-Isopropylmalate (R10170, EC 4.2.1.33). Catalysed by 3-isopropylmalate/(R)-2-methylmalate dehydratase large subunit: F544_9310; 3-isopropylmalate/(R)-2-methylmalate dehydratase small subunit: F544_9300.
(2R,3S)-3-Isopropylmalate => 4-Methyl-2-oxopentanoate. (2R,3S)-3-Isopropylmalate + NAD+ <=> 4-Methyl-2-oxopentanoate + CO2 + NADH + H+ (R10052, EC 1.1.1.85). Catalysed by 3-isopropylmalate dehydrogenase: F544_10660.
L-Aspartate <=> Oxaloacetate. L-Aspartate + 2-Oxoglutarate <=> Oxaloacetate + L-Glutamate (R00355, EC 2.6.1.1). Catalysed by aspartate aminotransferase: F544_12850.
L-Aspartate => L-Asparagine. ATP + L-Aspartate + Ammonia <=> AMP + Diphosphate + L-Asparagine (R00483, EC 6.3.1.1). Catalysed by aspartate--ammonia ligase: F544_3770.
L-Glutamate => L-Glutamine. ATP + L-Glutamate + Ammonia <=> ADP + Orthophosphate + L-Glutamine (R00253, EC 6.3.1.2). Catalysed by glutamine synthetase: F544_20560.
Glycine <=> L-Serine. 5,10-Methylenetetrahydrofolate + Glycine + H2O <=> Tetrahydrofolate + L-Serine (R00945, EC 2.1.2.1). Catalysed by glycine hydroxymethyltransferase: F544_12790.
L-Serine => Pyruvate. L-Serine <=> Pyruvate + Ammonia (R00220, EC 4.3.1.17, 4.3.1.19). Catalysed by L-serine dehydratase: F544_13530; threonine dehydratase: F544_18790.
2-Oxoglutarate <=> L-Glutamate. L-Alanine + 2-Oxoglutarate <=> Pyruvate + L-Glutamate (R00258, EC 2.6.1.2). Catalysed by alanine-synthesizing transaminase: F544_6590.
(S)-1-Pyrroline-5-carboxylate => L-Proline. L-Proline + NAD+ <=> (S)-1-Pyrroline-5-carboxylate + NADH + H+ (R01248, EC 1.5.1.2). Catalysed by pyrroline-5-carboxylate reductase: F544_12520.
O-Phospho-L-serine => L-Cysteine. O-Phospho-L-serine + Hydrogen sulfide <=> L-Cysteine + Orthophosphate (R07274, EC 2.5.1.47). Catalysed by cysteine synthase: F544_4530.
L-Histidinol => L-Histidine. L-Histidinol + 2 NAD+ + H2O <=> L-Histidine + 2 NADH + 2 H+ (R01158, EC 1.1.1.23). Catalysed by histidinol dehydrogenase: F544_5220.
L-Leucine <=> 4-Methyl-2-oxopentanoate. L-Leucine + 2-Oxoglutarate <=> 4-Methyl-2-oxopentanoate + L-Glutamate (R01090, EC 2.6.1.42). Catalysed by branched-chain amino acid aminotransferase: F544_15770.

## Modules complete in this genome
Valine/isoleucine biosynthesis, pyruvate => valine / 2-oxobutanoate => isoleucine (M00019)
Serine biosynthesis, glycerate-3P => serine (M00020)
Cysteine biosynthesis, serine => cysteine (M00021)
Shikimate pathway, phosphoenolpyruvate + erythrose-4P => chorismate (M00022)
Tryptophan biosynthesis, chorismate => tryptophan (M00023)
Histidine biosynthesis, PRPP => histidine (M00026)
Ornithine biosynthesis, glutamate => ornithine (M00028)
Citrate cycle, first carbon oxidation, oxaloacetate => 2-oxoglutarate (M00010)
Glycolysis, core module involving three-carbon compounds (M00002)
PRPP biosynthesis, ribose-5P => PRPP (M00005)
Pentose phosphate pathway, non-oxidative phase, fructose-6P => ribose-5P (M00007)
Proline biosynthesis, glutamate => proline (M00015)
Lysine biosynthesis, succinyl-DAP pathway, aspartate => lysine (M00016)
Methionine biosynthesis, aspartate => homoserine => methionine (M00017)
Threonine biosynthesis, aspartate => homoserine => threonine (M00018)
Isoleucine biosynthesis, threonine => 2-oxobutanoate => isoleucine (M00570)
Leucine biosynthesis, 2-oxoisovalerate => 2-oxoisocaproate (M00432)
Arginine biosynthesis, ornithine => arginine (M00844)
